One subsystem of CreolePotato (oquinterol/GEMs-Phureja-Creole), a genome-scale metabolic model of an organism or community that the file does not name: 3 reactions.
The model file names no subsystems; reactions are grouped by the subsystem or pathway that their identifiers have in BiGG, VMH, KEGG or MetaCyc, so a group may be only a fragment of its pathway.

reaction | equation | compartment | EC | gene rule | PMID
dihydrogeranylgeranyl-diphosphate:NADP+ oxidoreductase | NADPH + H+ + Geranylgeranyl diphosphate ⇌ NADP + Dihydrogeranylgeranyl diphosphate | d0 | 1.3.1.- | - | -
tetrahydrogeranylgeranyl-diphosphate:NADP+ oxidoreductase | NADPH + H+ + Dihydrogeranylgeranyl diphosphate ⇌ NADP + Tetrahydrogeranylgeranyl diphosphate | d0 | 1.3.1.- | - | -
phytyl-diphosphate:NADP+ oxidoreductase | NADPH + H+ + Tetrahydrogeranylgeranyl diphosphate ⇌ NADP + Phytyl diphosphate | d0 | 1.3.1.- | - | -

Subsystem: phytyl diphosphate biosynthesis